Model Exported from COBRA Toolbox (Lishijiagg/GEMs-butyrate): Fatty acid oxidation
Organism: Bacteroides fragilis 638R
3 reactions and 7 genes.

- Acetyl-CoA + ATP + Bicarbonate → ADP + H+ + Malonyl-CoA + phosphate in the cytoplasm. Acetyl Coenzyme A Carboxylase (EC 6.4.1.2), encoded by 862962.26.peg.3488 or 862962.26.peg.1634.
- acyl carrier protein + Malonyl-CoA ⇌ CoA + Malonyl-[acyl-carrier protein] in the cytoplasm. Malonyl Coenzyme A-Acp Transacylase (EC 2.3.1.85), encoded by 862962.26.peg.2415.
- acyl carrier protein + Acetyl-CoA ⇌ Acetyl-ACP + CoA in the cytoplasm. Acetyl Coenzyme A Acp Transacylase (EC 2.3.1.38), encoded by (862962.26.peg.4108 or 862962.26.peg.1468 or 862962.26.peg.3169) and 862962.26.peg.168.

Genes: 862962.26.peg.3488, 862962.26.peg.1634, 862962.26.peg.4108, 862962.26.peg.1468, 862962.26.peg.3169, 862962.26.peg.168, 862962.26.peg.2415